Pathway: Arginine and proline metabolism - Corynebacterium urealyticum DSM 7109
KEGG pathway cur00330
Organism: Corynebacterium urealyticum DSM 7109 (Prokaryotes > Bacteria > Actinomycetota > Corynebacterium)
Derived from the reference map by orthology, which does not show that the pathway is active here.
Class: Metabolism > Amino acid metabolism

Proline biosynthesis, glutamate => proline (module M00015, complete in this genome)
1) L-Glutamate => L-Glutamyl 5-phosphate. ATP + L-Glutamate <=> ADP + L-Glutamyl 5-phosphate (R00239, EC 2.7.2.11). Catalysed by glutamate 5-kinase: cu1365.
2) L-Glutamyl 5-phosphate => L-Glutamate 5-semialdehyde. L-Glutamate 5-semialdehyde + Orthophosphate + NADP+ <=> L-Glutamyl 5-phosphate + NADPH + H+ (R03313, EC 1.2.1.41). Catalysed by glutamate-5-semialdehyde dehydrogenase: cu1364.
3) L-Glutamate 5-semialdehyde <=> (S)-1-Pyrroline-5-carboxylate. L-Glutamate 5-semialdehyde <=> (S)-1-Pyrroline-5-carboxylate + H2O (R03314). Non-enzymatic.
4) (S)-1-Pyrroline-5-carboxylate <=> L-Proline. L-Proline + NADP+ <=> (S)-1-Pyrroline-5-carboxylate + NADPH + H+ (R01251, EC 1.5.1.2). Catalysed by pyrroline-5-carboxylate reductase: cu0219.

Proline degradation, proline => glutamate (module M00970, complete in this genome)
1) L-Proline => (S)-1-Pyrroline-5-carboxylate. L-Proline + Quinone <=> (S)-1-Pyrroline-5-carboxylate + Hydroquinone (R01253, EC 1.5.5.2). Catalysed by RHH-type transcriptional regulator, proline utilization regulon repressor / proline dehydrogenase / delta 1-pyrroline-5-carboxylate dehydrogenase: cu1505.
2) (S)-1-Pyrroline-5-carboxylate <=> L-Glutamate 5-semialdehyde. L-Glutamate 5-semialdehyde <=> (S)-1-Pyrroline-5-carboxylate + H2O (R03314). Non-enzymatic.
3) L-Glutamate 5-semialdehyde => L-Glutamate. L-Glutamate 5-semialdehyde + NADP+ + H2O <=> L-Glutamate + NADPH + H+ (R13148, EC 1.2.1.88). Catalysed by RHH-type transcriptional regulator, proline utilization regulon repressor / proline dehydrogenase / delta 1-pyrroline-5-carboxylate dehydrogenase: cu1505.

Further reactions
  (S)-1-Pyrroline-5-carboxylate <=> L-Proline. L-Proline + NAD+ <=> (S)-1-Pyrroline-5-carboxylate + NADH + H+ (R01248, EC 1.5.1.2). Catalysed by pyrroline-5-carboxylate reductase: cu0219.
  L-Glutamate 5-semialdehyde => L-Glutamate. L-Glutamate 5-semialdehyde + NAD+ + H2O <=> L-Glutamate + NADH + H+ (R00245, EC 1.2.1.88). Catalysed by RHH-type transcriptional regulator, proline utilization regulon repressor / proline dehydrogenase / delta 1-pyrroline-5-carboxylate dehydrogenase: cu1505.
  (S)-1-Pyrroline-5-carboxylate => L-Glutamate. (S)-1-Pyrroline-5-carboxylate + NAD+ + 2 H2O <=> L-Glutamate + NADH + H+ (R00707, EC 1.2.1.88). Catalysed by RHH-type transcriptional regulator, proline utilization regulon repressor / proline dehydrogenase / delta 1-pyrroline-5-carboxylate dehydrogenase: cu1505.
  L-1-Pyrroline-3-hydroxy-5-carboxylate => Hydroxyproline. Hydroxyproline + NAD+ <=> L-1-Pyrroline-3-hydroxy-5-carboxylate + NADH + H+ (R03291, EC 1.5.1.2). Catalysed by pyrroline-5-carboxylate reductase: cu0219.
  L-1-Pyrroline-3-hydroxy-5-carboxylate => Hydroxyproline. Hydroxyproline + NADP+ <=> L-1-Pyrroline-3-hydroxy-5-carboxylate + NADPH + H+ (R03293, EC 1.5.1.2). Catalysed by pyrroline-5-carboxylate reductase: cu0219.
  L-4-Hydroxyglutamate semialdehyde => L-erythro-4-Hydroxyglutamate. L-erythro-4-Hydroxyglutamate + NADH + H+ <=> L-4-Hydroxyglutamate semialdehyde + NAD+ + H2O (R05051, EC 1.2.1.88). Catalysed by RHH-type transcriptional regulator, proline utilization regulon repressor / proline dehydrogenase / delta 1-pyrroline-5-carboxylate dehydrogenase: cu1505.
  L-1-Pyrroline-3-hydroxy-5-carboxylate => L-erythro-4-Hydroxyglutamate. L-1-Pyrroline-3-hydroxy-5-carboxylate + NAD+ + 2 H2O <=> L-erythro-4-Hydroxyglutamate + NADH + H+ (R04444, EC 1.2.1.88). Catalysed by RHH-type transcriptional regulator, proline utilization regulon repressor / proline dehydrogenase / delta 1-pyrroline-5-carboxylate dehydrogenase: cu1505.
  L-1-Pyrroline-3-hydroxy-5-carboxylate => L-erythro-4-Hydroxyglutamate. L-1-Pyrroline-3-hydroxy-5-carboxylate + NADP+ + 2 H2O <=> L-erythro-4-Hydroxyglutamate + NADPH + H+ (R04445, EC 1.2.1.88). Catalysed by RHH-type transcriptional regulator, proline utilization regulon repressor / proline dehydrogenase / delta 1-pyrroline-5-carboxylate dehydrogenase: cu1505.

Modules complete in this genome
  Proline biosynthesis, glutamate => proline (M00015)
  Proline degradation, proline => glutamate (M00970)
